Path2Models BMID000000142769: Galactose metabolism
Organism: Sulfolobus acidocaldarius Ron12/I
3 reactions and 3 genes.
The model assigns no subsystems; reactions are grouped by the KEGG pathway of their KEGG reaction, so a group may be only a fragment of its pathway. Arrows are two-way because the pipeline did not curate directions.

1. alpha-D-Glucose 1-phosphate 1,6-phosphomutase (MNXR34277_i), EC 5.4.2.10, 5.4.2.2, 5.4.2.5, 5.4.2.6, 5.4.2.8
   alpha-D-glucose 6-phosphate(2-) ⇌ alpha-D-glucose 1-phosphate(2-)  (intracellular)
   Genes: glmM

2. sucrose glucohydrolase (MNXR55928_i), EC 3.2.1.10, 3.2.1.20, 3.2.1.26, 3.2.1.48
   sucrose + H2O ⇌ beta-D-fructofuranose + D-glucopyranose  (intracellular)
   Genes: malA

3. UDP-glucose 4-epimerase (MNXR55998_i), EC 5.1.3.2
   UDP-D-glucose(2-) ⇌ UDP-alpha-D-galactose  (intracellular)
   Genes: SACRON12I_RS03645